Metabolic pathways - Klebsiella pneumoniae subsp. pneumoniae KPNIH30 (part 4 of 11)
KEGG pathway kpw01100
Organism: Klebsiella pneumoniae subsp. pneumoniae KPNIH30 (Prokaryotes > Bacteria > Enterobacteria > Klebsiella)
Derived from the reference map by orthology, which does not show that the pathway is active here.

Ubiquinone biosynthesis, O2-independent, prokaryotes, chorismate (+ polyprenyl-PP) => ubiquinol (module M00989, complete in this genome):
9. 3-Demethylubiquinol <=> Ubiquinol. Reaction R12657 (KPNIH30_18725), as in step 9 of module M00117.

PreQ1 biosynthesis, GTP => 7-Aminomethyl-7-deazaguanine (module M00988, complete in this genome):
1. GTP <=> Formamidopyrimidine nucleoside triphosphate. Reaction R00428 (folE), as in step 1 of module M00126.
2. Formamidopyrimidine nucleoside triphosphate <=> 2,5-Diaminopyrimidine nucleoside triphosphate. Reaction R05046 (folE), as in step 2 of module M00126.
3. 2,5-Diaminopyrimidine nucleoside triphosphate <=> 2,5-Diamino-6-(5'-triphosphoryl-3',4'-trihydroxy-2'-oxopentyl)-amino-4-oxopyrimidine. Reaction R05048 (folE), as in step 3 of module M00126.
4. 2,5-Diamino-6-(5'-triphosphoryl-3',4'-trihydroxy-2'-oxopentyl)-amino-4-oxopyrimidine <=> 7,8-Dihydroneopterin 3'-triphosphate. Reaction R04639 (folE), as in step 4 of module M00126.
5. 7,8-Dihydroneopterin 3'-triphosphate <=> 6-Carboxy-5,6,7,8-tetrahydropterin. 7,8-Dihydroneopterin 3'-triphosphate + H2O <=> 6-Carboxy-5,6,7,8-tetrahydropterin + Acetaldehyde + Triphosphate (R09959, EC 4.1.2.50). Catalysed by 6-pyruvoyltetrahydropterin/6-carboxytetrahydropterin synthase: KPNIH30_21090.
6. 6-Carboxy-5,6,7,8-tetrahydropterin <=> 7-Carboxy-7-carbaguanine. 6-Carboxy-5,6,7,8-tetrahydropterin <=> 7-Carboxy-7-carbaguanine + Ammonia (R10002, EC 4.3.99.3). Catalysed by 7-carboxy-7-deazaguanine synthase: KPNIH30_21095.
7. 7-Carboxy-7-carbaguanine <=> 7-Cyano-7-carbaguanine. 2 ATP + Ammonia + 7-Carboxy-7-carbaguanine <=> 2 AMP + 2 Diphosphate + 7-Cyano-7-carbaguanine (R09978, EC 6.3.4.20). Catalysed by 7-cyano-7-deazaguanine synthase: KPNIH30_05910.
8. 7-Cyano-7-carbaguanine <=> 7-Aminomethyl-7-carbaguanine. 7-Aminomethyl-7-carbaguanine + 2 NADP+ <=> 7-Cyano-7-carbaguanine + 2 NADPH + 2 H+ (R07605, EC 1.7.1.13). Catalysed by 7-cyano-7-deazaguanine reductase: queF (KPNIH30_21180).

Shikimate pathway, phosphoenolpyruvate + erythrose-4P => chorismate (module M00022, complete in this genome):
1. Phosphoenolpyruvate + D-Erythrose 4-phosphate <=> 2-Dehydro-3-deoxy-D-arabino-heptonate 7-phosphate. Phosphoenolpyruvate + D-Erythrose 4-phosphate + H2O <=> 2-Dehydro-3-deoxy-D-arabino-heptonate 7-phosphate + Orthophosphate (R01826, EC 2.5.1.54). Catalysed by 3-deoxy-7-phosphoheptulonate synthase: KPNIH30_08210, KPNIH30_16040, KPNIH30_20185.
2. 2-Dehydro-3-deoxy-D-arabino-heptonate 7-phosphate <=> 3-Dehydroquinate. 2-Dehydro-3-deoxy-D-arabino-heptonate 7-phosphate <=> 3-Dehydroquinate + Orthophosphate (R03083, EC 4.2.3.4). Catalysed by 3-dehydroquinate synthase: aroB (KPNIH30_24765).
3. 3-Dehydroquinate <=> 3-Dehydroshikimate. 3-Dehydroquinate <=> 3-Dehydroshikimate + H2O (R03084, EC 4.2.1.10). Catalysed by 3-dehydroquinate dehydratase I: KPNIH30_04205; 3-dehydroquinate dehydratase II: KPNIH30_24150.
4. 3-Dehydroshikimate <=> Shikimate. Shikimate + NADP+ <=> 3-Dehydroshikimate + NADPH + H+ (R02413, EC 1.1.1.25). Catalysed by shikimate dehydrogenase: KPNIH30_01320, KPNIH30_24365.
5. Shikimate <=> Shikimate 3-phosphate. ATP + Shikimate <=> ADP + Shikimate 3-phosphate (R02412, EC 2.7.1.71). Catalysed by shikimate kinase: KPNIH30_05530, aroK (KPNIH30_24770).
6. Shikimate 3-phosphate <=> 5-O-(1-Carboxyvinyl)-3-phosphoshikimate. Phosphoenolpyruvate + Shikimate 3-phosphate <=> Orthophosphate + 5-O-(1-Carboxyvinyl)-3-phosphoshikimate (R03460, EC 2.5.1.19). Catalysed by 3-phosphoshikimate 1-carboxyvinyltransferase: KPNIH30_09350.
7. 5-O-(1-Carboxyvinyl)-3-phosphoshikimate <=> Chorismate. 5-O-(1-Carboxyvinyl)-3-phosphoshikimate <=> Chorismate + Orthophosphate (R01714, EC 4.2.3.5). Catalysed by chorismate synthase: KPNIH30_19130.

NAD biosynthesis, aspartate => quinolinate => NAD (module M00115, complete in this genome):
1. L-Aspartate <=> Iminoaspartate. L-Aspartate + Oxygen <=> Iminoaspartate + Hydrogen peroxide (R00481, EC 1.4.3.16). Catalysed by L-aspartate oxidase: KPNIH30_20060. Alternatively: L-Aspartate + NAD+ <=> Iminoaspartate + NADH + H+ (R07410, EC 1.4.1.21). Catalysed by aspartate dehydrogenase: KPNIH30_22300. Alternatively: L-Aspartate + NADP+ <=> Iminoaspartate + NADPH + H+ (R07407, EC 1.4.1.21). Catalysed by aspartate dehydrogenase: KPNIH30_22300.
2. Iminoaspartate <=> Quinolinate. Quinolinate + 2 H2O + Orthophosphate <=> Iminoaspartate + Glycerone phosphate (R04292, EC 2.5.1.72). Catalysed by quinolinate synthase: KPNIH30_08190.
3. Quinolinate <=> Nicotinate D-ribonucleotide. Nicotinate D-ribonucleotide + Diphosphate + CO2 <=> Quinolinate + 5-Phospho-alpha-D-ribose 1-diphosphate (R03348, EC 2.4.2.19). Catalysed by nicotinate-nucleotide pyrophosphorylase (carboxylating): KPNIH30_04405.
4. Nicotinate D-ribonucleotide <=> Deamino-NAD+. ATP + Nicotinate D-ribonucleotide <=> Diphosphate + Deamino-NAD+ (R03005, EC 2.7.7.1, 2.7.7.18). Catalysed by nicotinate-nucleotide adenylyltransferase: KPNIH30_07740; HTH-type transcriptional regulator, transcriptional repressor of NAD biosynthesis genes: KPNIH30_03750.
5. Deamino-NAD+ <=> NAD+. ATP + Deamino-NAD+ + Ammonia <=> AMP + Diphosphate + NAD+ (R00189, EC 6.3.1.5). Catalysed by NAD+ synthase: nadE (KPNIH30_11100).

Pyridoxal phosphate biosynthesis, erythrose-4P => pyridoxal-P (module M00124, complete in this genome):
1. D-Erythrose 4-phosphate <=> 4-Phospho-D-erythronate. D-Erythrose 4-phosphate + NAD+ + H2O <=> 4-Phospho-D-erythronate + NADH + H+ (R01825, EC 1.2.1.72). Catalysed by D-erythrose 4-phosphate dehydrogenase: gapA (KPNIH30_22270).
2. 4-Phospho-D-erythronate <=> 2-Oxo-3-hydroxy-4-phosphobutanoate. 4-Phospho-D-erythronate + NAD+ <=> 2-Oxo-3-hydroxy-4-phosphobutanoate + NADH + H+ (R04210, EC 1.1.1.290). Catalysed by erythronate-4-phosphate dehydrogenase: KPNIH30_19085.
3. 2-Oxo-3-hydroxy-4-phosphobutanoate <=> O-Phospho-4-hydroxy-L-threonine. O-Phospho-4-hydroxy-L-threonine + 2-Oxoglutarate <=> 2-Oxo-3-hydroxy-4-phosphobutanoate + L-Glutamate (R05085, EC 2.6.1.52). Catalysed by phosphoserine aminotransferase: KPNIH30_09345.
4. O-Phospho-4-hydroxy-L-threonine <=> 2-Amino-3-oxo-4-phosphonooxybutyrate. O-Phospho-4-hydroxy-L-threonine + NAD+ <=> 2-Amino-3-oxo-4-phosphonooxybutyrate + NADH + H+ (R05681, EC 1.1.1.262). Catalysed by 4-hydroxythreonine-4-phosphate dehydrogenase: pdxA (KPNIH30_04070).
5. 2-Amino-3-oxo-4-phosphonooxybutyrate <=> 3-Amino-2-oxopropyl phosphate. 2-Amino-3-oxo-4-phosphonooxybutyrate <=> 3-Amino-2-oxopropyl phosphate + CO2 (R07406, EC 1.1.1.262). Catalysed by 4-hydroxythreonine-4-phosphate dehydrogenase: pdxA.
6. 3-Amino-2-oxopropyl phosphate <=> Pyridoxine phosphate. 3-Amino-2-oxopropyl phosphate + 1-Deoxy-D-xylulose 5-phosphate <=> Pyridoxine phosphate + Orthophosphate + 2 H2O (R05838, EC 2.6.99.2). Catalysed by pyridoxine 5-phosphate synthase: KPNIH30_20005.
7. Pyridoxine phosphate <=> Pyridoxal phosphate. Pyridoxine phosphate + Oxygen <=> Hydrogen peroxide + Pyridoxal phosphate (R00278, EC 1.4.3.5). Catalysed by pyridoxamine 5'-phosphate oxidase: KPNIH30_15060.

Trans-cinnamate degradation, trans-cinnamate => acetyl-CoA (module M00545, complete in this genome):
1. trans-Cinnamate <=> cis-3-(3-Carboxyethenyl)-3,5-cyclohexadiene-1,2-diol. trans-Cinnamate + Oxygen + NADH + H+ <=> cis-3-(3-Carboxyethenyl)-3,5-cyclohexadiene-1,2-diol + NAD+ (R06783, EC 1.14.12.19). Catalysed by 3-phenylpropionate/trans-cinnamate dioxygenase ferredoxin reductase component: KPNIH30_22325.
2. cis-3-(3-Carboxyethenyl)-3,5-cyclohexadiene-1,2-diol <=> trans-2,3-Dihydroxycinnamate. Reaction R06785. No gene is listed for this step.
3. From the substrate of step 1: trans-Cinnamate <=> trans-3-Hydroxycinnamate. Reaction R06781. No gene is listed for this step.
4. trans-3-Hydroxycinnamate <=> trans-2,3-Dihydroxycinnamate. trans-3-Hydroxycinnamate + Oxygen + NADH + H+ <=> trans-2,3-Dihydroxycinnamate + H2O + NAD+ (R06787, EC 1.14.13.127). Catalysed by 3-(3-hydroxy-phenyl)propionate hydroxylase: mhpA (KPNIH30_15805).
5. trans-2,3-Dihydroxycinnamate <=> 2-Hydroxy-6-ketononatrienedioate. trans-2,3-Dihydroxycinnamate + Oxygen <=> 2-Hydroxy-6-ketononatrienedioate (R06788, EC 1.13.11.16). Catalysed by 2,3-dihydroxyphenylpropionate 1,2-dioxygenase: mhpB (KPNIH30_15800).
6. 2-Hydroxy-6-ketononatrienedioate <=> 2-Hydroxy-2,4-pentadienoate. 2-Hydroxy-6-ketononatrienedioate + H2O <=> 2-Hydroxy-2,4-pentadienoate + Fumarate (R06789, EC 3.7.1.14). Catalysed by 2-hydroxy-6-oxonona-2,4-dienedioate hydrolase: KPNIH30_15795.
7. 2-Hydroxy-2,4-pentadienoate <=> 4-Hydroxy-2-oxopentanoate. 2-Hydroxy-2,4-pentadienoate + H2O <=> 4-Hydroxy-2-oxopentanoate (R02601, EC 4.2.1.80). Catalysed by 2-keto-4-pentenoate hydratase: KPNIH30_15790.
8. 4-Hydroxy-2-oxopentanoate <=> Acetaldehyde. Acetaldehyde + Pyruvate <=> 4-Hydroxy-2-oxopentanoate (R00750, EC 4.1.3.39). Catalysed by 4-hydroxy 2-oxovalerate aldolase: KPNIH30_15780.
9. Acetaldehyde <=> Acetyl-CoA. Acetaldehyde + CoA + NAD+ <=> Acetyl-CoA + NADH + H+ (R00228, EC 1.2.1.10). Catalysed by aldehyde dehydrogenase: KPNIH30_19510; acetaldehyde dehydrogenase / alcohol dehydrogenase: KPNIH30_16240; acetaldehyde dehydrogenase: KPNIH30_15785.

Lysine degradation, bacteria, L-lysine => succinate (module M00956, complete in this genome):
1. L-Lysine <=> Cadaverine. L-Lysine <=> Cadaverine + CO2 (R00462, EC 4.1.1.18). Catalysed by lysine decarboxylase: KPNIH30_04895, KPNIH30_06760.
2. Cadaverine <=> 5-Aminopentanal. Cadaverine + 2-Oxoglutarate <=> 5-Aminopentanal + L-Glutamate (R12214, EC 2.6.1.82). Catalysed by putrescine aminotransferase: KPNIH30_23345.
3. 5-Aminopentanal <=> 5-Aminopentanoate. 5-Aminopentanal + NAD+ + H2O <=> 5-Aminopentanoate + NADH + H+ (R12215, EC 1.2.1.19). Catalysed by aminobutyraldehyde dehydrogenase: KPNIH30_14790.
4. 5-Aminopentanoate <=> 5-Oxopentanoate. 5-Aminopentanoate + 2-Oxoglutarate <=> 5-Oxopentanoate + L-Glutamate (R02274, EC 2.6.1.48). Catalysed by 4-aminobutyrate aminotransferase / (S)-3-amino-2-methylpropionate transaminase / 5-aminovalerate transaminase: KPNIH30_05180.
5. 5-Oxopentanoate <=> Glutarate. 5-Oxopentanoate + NAD+ + H2O <=> Glutarate + NADH + H+ (R02401, EC 1.2.1.20). Catalysed by succinate-semialdehyde dehydrogenase / glutarate-semialdehyde dehydrogenase: KPNIH30_03335, gabD (KPNIH30_05185), gabD (KPNIH30_09955).
6. Glutarate + 2-Oxoglutarate <=> (S)-2-Hydroxyglutarate + Succinate. Glutarate + 2-Oxoglutarate + Oxygen <=> (S)-2-Hydroxyglutarate + Succinate + CO2 (R12216, EC 1.14.11.64). Catalysed by glutarate dioxygenase: KPNIH30_05195.
7. (S)-2-Hydroxyglutarate <=> 2-Oxoglutarate. (S)-2-Hydroxyglutarate + Quinone <=> 2-Oxoglutarate + Hydroquinone (R12217, EC 1.1.5.13). Catalysed by (S)-2-hydroxyglutarate dehydrogenase: KPNIH30_05190.

UDP-MurNAc biosynthesis, Fru-6P => UDP-MurNAc (module M00995, complete in this genome):
1. D-Fructose 6-phosphate <=> D-Glucosamine 6-phosphate. L-Glutamine + D-Fructose 6-phosphate <=> L-Glutamate + D-Glucosamine 6-phosphate (R00768, EC 2.6.1.16). Catalysed by glutamine---fructose-6-phosphate transaminase (isomerizing): KPNIH30_26705.
2. D-Glucosamine 6-phosphate <=> alpha-D-Glucosamine 1-phosphate. alpha-D-Glucosamine 1-phosphate <=> D-Glucosamine 6-phosphate (R02060, EC 5.4.2.10). Catalysed by phosphoglucosamine mutase: glmM (KPNIH30_23800).
3. alpha-D-Glucosamine 1-phosphate <=> N-Acetyl-alpha-D-glucosamine 1-phosphate. Acetyl-CoA + alpha-D-Glucosamine 1-phosphate <=> CoA + N-Acetyl-alpha-D-glucosamine 1-phosphate (R05332, EC 2.3.1.157). Catalysed by bifunctional UDP-N-acetylglucosamine pyrophosphorylase / glucosamine-1-phosphate N-acetyltransferase: glmU (KPNIH30_26710).
4. N-Acetyl-alpha-D-glucosamine 1-phosphate <=> UDP-N-acetyl-alpha-D-glucosamine. UTP + N-Acetyl-alpha-D-glucosamine 1-phosphate <=> Diphosphate + UDP-N-acetyl-alpha-D-glucosamine (R00416, EC 2.7.7.23). Catalysed by bifunctional UDP-N-acetylglucosamine pyrophosphorylase / glucosamine-1-phosphate N-acetyltransferase: glmU.
5. UDP-N-acetyl-alpha-D-glucosamine <=> UDP-N-acetyl-3-(1-carboxyvinyl)-D-glucosamine. Phosphoenolpyruvate + UDP-N-acetyl-alpha-D-glucosamine <=> UDP-N-acetyl-3-(1-carboxyvinyl)-D-glucosamine + Orthophosphate (R00660, EC 2.5.1.7). Catalysed by UDP-N-acetylglucosamine 1-carboxyvinyltransferase: KPNIH30_23865.
6. UDP-N-acetyl-3-(1-carboxyvinyl)-D-glucosamine <=> UDP-N-acetylmuramate. UDP-N-acetylmuramate + NAD+ <=> UDP-N-acetyl-3-(1-carboxyvinyl)-D-glucosamine + NADH + H+ (R03191, EC 1.3.1.98). Catalysed by UDP-N-acetylmuramate dehydrogenase: murB (KPNIH30_01060). Alternatively: UDP-N-acetylmuramate + NADP+ <=> UDP-N-acetyl-3-(1-carboxyvinyl)-D-glucosamine + NADPH + H+ (R03192, EC 1.3.1.98). Catalysed by UDP-N-acetylmuramate dehydrogenase: murB.

Tryptophan biosynthesis, chorismate => tryptophan (module M00023, complete in this genome):
1. Chorismate <=> Anthranilate. Chorismate + Ammonia <=> Anthranilate + Pyruvate + H2O (R00985, EC 4.1.3.27). Catalysed by anthranilate synthase component I: KPNIH30_11280; anthranilate synthase/phosphoribosyltransferase: KPNIH30_11275. Alternatively: Chorismate + L-Glutamine <=> Anthranilate + Pyruvate + L-Glutamate (R00986, EC 4.1.3.27). Catalysed by anthranilate synthase component I: KPNIH30_11280; anthranilate synthase/phosphoribosyltransferase: KPNIH30_11275.
2. Anthranilate <=> N-(5-Phospho-D-ribosyl)anthranilate. N-(5-Phospho-D-ribosyl)anthranilate + Diphosphate <=> Anthranilate + 5-Phospho-alpha-D-ribose 1-diphosphate (R01073, EC 2.4.2.18). Catalysed by anthranilate synthase/phosphoribosyltransferase: KPNIH30_11275.
3. N-(5-Phospho-D-ribosyl)anthranilate <=> 1-(2-Carboxyphenylamino)-1-deoxy-D-ribulose 5-phosphate (R03509, EC 5.3.1.24). Catalysed by indole-3-glycerol phosphate synthase / phosphoribosylanthranilate isomerase: KPNIH30_11270.
4. 1-(2-Carboxyphenylamino)-1-deoxy-D-ribulose 5-phosphate <=> Indoleglycerol phosphate. 1-(2-Carboxyphenylamino)-1-deoxy-D-ribulose 5-phosphate <=> Indoleglycerol phosphate + CO2 + H2O (R03508, EC 4.1.1.48). Catalysed by indole-3-glycerol phosphate synthase / phosphoribosylanthranilate isomerase: KPNIH30_11270.
5. Indoleglycerol phosphate <=> L-Tryptophan. L-Serine + Indoleglycerol phosphate <=> L-Tryptophan + D-Glyceraldehyde 3-phosphate + H2O (R02722, EC 4.2.1.20). Catalysed by tryptophan synthase alpha chain: KPNIH30_11260; tryptophan synthase beta chain: KPNIH30_11265.

De novo pyrimidine biosynthesis, glutamine (+ PRPP) => UMP (module M00051, complete in this genome):
1. L-Glutamine <=> Carbamoyl phosphate. 2 ATP + L-Glutamine + HCO3- + H2O <=> 2 ADP + Orthophosphate + L-Glutamate + Carbamoyl phosphate (R00575, EC 6.3.5.5). Catalysed by carbamoyl-phosphate synthase large subunit: carB (KPNIH30_04030); carbamoyl-phosphate synthase small subunit: KPNIH30_04025.
2. Carbamoyl phosphate <=> N-Carbamoyl-L-aspartate. Carbamoyl phosphate + L-Aspartate <=> Orthophosphate + N-Carbamoyl-L-aspartate (R01397, EC 2.1.3.2). Catalysed by aspartate carbamoyltransferase catalytic subunit: KPNIH30_02725; aspartate carbamoyltransferase regulatory subunit: KPNIH30_02720.
3. N-Carbamoyl-L-aspartate <=> (S)-Dihydroorotate. (S)-Dihydroorotate + H2O <=> N-Carbamoyl-L-aspartate (R01993, EC 3.5.2.3). Catalysed by dihydroorotase: KPNIH30_02620, KPNIH30_10270.
4. (S)-Dihydroorotate <=> Orotate. (S)-Dihydroorotate + Quinone <=> Orotate + Hydroquinone (R01868, EC 1.3.5.2). Catalysed by dihydroorotate dehydrogenase: KPNIH30_09525.
5. Orotate + 5-Phospho-alpha-D-ribose 1-diphosphate <=> Orotidine 5'-phosphate. Orotidine 5'-phosphate + Diphosphate <=> Orotate + 5-Phospho-alpha-D-ribose 1-diphosphate (R01870, EC 2.4.2.10). Catalysed by orotate phosphoribosyltransferase: pyrE (KPNIH30_25940).
6. Orotidine 5'-phosphate <=> UMP. Orotidine 5'-phosphate <=> UMP + CO2 (R00965, EC 4.1.1.23). Catalysed by orotidine-5'-phosphate decarboxylase: KPNIH30_11385.

Glyoxylate cycle (module M00012, complete in this genome):
1. Acetyl-CoA + Oxaloacetate <=> Citrate. Reaction R00351 (gltA), as in step 1 of module M00009.
2. Citrate <=> cis-Aconitate. Reaction R01325 (KPNIH30_11360, KPNIH30_04480), as in step 2 of module M00009.
3. cis-Aconitate <=> Isocitrate. Reaction R01900 (KPNIH30_11360, KPNIH30_04480), as in step 2 of module M00009.
4. Isocitrate <=> Glyoxylate. Isocitrate <=> Succinate + Glyoxylate (R00479, EC 4.1.3.1). Catalysed by isocitrate/methylisocitrate lyase: KPNIH30_01295.
5. Acetyl-CoA + Glyoxylate <=> (S)-Malate. (S)-Malate + CoA <=> Acetyl-CoA + H2O + Glyoxylate (R00472, EC 2.3.3.9). Catalysed by malate synthase: KPNIH30_01290.
6. (S)-Malate <=> Oxaloacetate. Reaction R00342 (KPNIH30_24050), as in step 10 of module M00009.

Pyrimidine deoxyribonucleotide biosynthesis, UDP => dTTP (module M00938, complete in this genome):
1. UDP <=> dUDP. Reaction R02018 (KPNIH30_18730, KPNIH30_20490, KPNIH30_18735, KPNIH30_20495), as in step 7 of module M00053.
2. dUDP <=> dUTP. Reaction R02331 (KPNIH30_19800), as in step 8 of module M00053.
3. dUTP <=> dUMP. dUTP + H2O <=> dUMP + Diphosphate (R02100, EC 3.6.1.23). Catalysed by dUTP diphosphatase: KPNIH30_25930.
4. dUMP <=> dTMP. dUMP + 5,10-Methylenetetrahydrofolate <=> Dihydrofolate + dTMP (R02101, EC 2.1.1.45). Catalysed by thymidylate synthase: KPNIH30_21625.
5. dTMP <=> dTDP. ATP + dTMP <=> ADP + dTDP (R02094, EC 2.7.4.9). Catalysed by dTMP kinase: KPNIH30_10380.
6. dTDP <=> dTTP. ATP + dTDP <=> ADP + dTTP (R02093, EC 2.7.4.6). Catalysed by nucleoside-diphosphate kinase: KPNIH30_19800.

Ornithine biosynthesis, glutamate => ornithine (module M00028, complete in this genome):
1. L-Glutamate <=> N-Acetyl-L-glutamate. Acetyl-CoA + L-Glutamate <=> CoA + N-Acetyl-L-glutamate (R00259, EC 2.3.1.1). Catalysed by amino-acid N-acetyltransferase: KPNIH30_21575.
2. N-Acetyl-L-glutamate <=> N-Acetyl-L-glutamate 5-phosphate. ATP + N-Acetyl-L-glutamate <=> ADP + N-Acetyl-L-glutamate 5-phosphate (R02649, EC 2.7.2.8). Catalysed by acetylglutamate kinase: KPNIH30_00525.
3. N-Acetyl-L-glutamate 5-phosphate <=> N-Acetyl-L-glutamate 5-semialdehyde. N-Acetyl-L-glutamate 5-semialdehyde + Orthophosphate + NADP+ <=> N-Acetyl-L-glutamate 5-phosphate + NADPH + H+ (R03443, EC 1.2.1.38). Catalysed by N-acetyl-gamma-glutamyl-phosphate reductase: KPNIH30_00520.
4. N-Acetyl-L-glutamate 5-semialdehyde <=> N-Acetylornithine. N-Acetylornithine + 2-Oxoglutarate <=> N-Acetyl-L-glutamate 5-semialdehyde + L-Glutamate (R02283, EC 2.6.1.11). Catalysed by acetylornithine/N-succinyldiaminopimelate aminotransferase: argD.
5. N-Acetylornithine <=> L-Ornithine. N-Acetylornithine + H2O <=> Acetate + L-Ornithine (R00669, EC 3.5.1.16). Catalysed by acetylornithine deacetylase: KPNIH30_00515.

Guanine ribonucleotide biosynthesis, IMP => GDP,GTP (module M00050, complete in this genome):
1. IMP <=> Xanthosine 5'-phosphate. IMP + NAD+ + H2O <=> Xanthosine 5'-phosphate + NADH + H+ (R01130, EC 1.1.1.205). Catalysed by IMP dehydrogenase: KPNIH30_19745.
2. Xanthosine 5'-phosphate <=> GMP. ATP + Xanthosine 5'-phosphate + Ammonia <=> AMP + Diphosphate + GMP (R01230, EC 6.3.5.2). Catalysed by GMP synthase (glutamine-hydrolysing): KPNIH30_14070, KPNIH30_14265, guaA (KPNIH30_19740). Alternatively: ATP + Xanthosine 5'-phosphate + L-Glutamine + H2O <=> AMP + Diphosphate + GMP + L-Glutamate (R01231, EC 6.3.5.2). Catalysed by GMP synthase (glutamine-hydrolysing): KPNIH30_14070, KPNIH30_14265, guaA.
3. GMP <=> GDP. ATP + GMP <=> ADP + GDP (R00332, EC 2.7.4.8). Catalysed by guanylate kinase: gmk (KPNIH30_26010).
4. GDP <=> GTP. ATP + GDP <=> ADP + GTP (R00330, EC 2.7.4.6). Catalysed by nucleoside-diphosphate kinase: KPNIH30_19800.

Pyrimidine ribonucleotide biosynthesis, UMP => UDP/UTP,CDP/CTP (module M00052, complete in this genome):
1. UMP <=> UDP. ATP + UMP <=> ADP + UDP (R00158, EC 2.7.4.22). Catalysed by uridylate kinase: KPNIH30_04820.
2. UDP <=> UTP. ATP + UDP <=> ADP + UTP (R00156, EC 2.7.4.6). Catalysed by nucleoside-diphosphate kinase: KPNIH30_19800.
3. UTP <=> CTP. ATP + UTP + Ammonia <=> ADP + Orthophosphate + CTP (R00571, EC 6.3.4.2). Catalysed by CTP synthase: pyrG (KPNIH30_21115). Alternatively: ATP + UTP + L-Glutamine + H2O <=> ADP + Orthophosphate + CTP + L-Glutamate (R00573, EC 6.3.4.2). Catalysed by CTP synthase: pyrG.
4. CTP <=> CDP. ATP + CDP <=> ADP + CTP (R00570, EC 2.7.4.6). Catalysed by nucleoside-diphosphate kinase: KPNIH30_19800.

GABA biosynthesis, prokaryotes, putrescine => GABA (module M00136, complete in this genome):
1. Putrescine <=> gamma-L-Glutamylputrescine. ATP + L-Glutamate + Putrescine <=> ADP + Orthophosphate + gamma-L-Glutamylputrescine (R07414, EC 6.3.1.11). Catalysed by gamma-glutamylputrescine synthase: KPNIH30_10000.
2. gamma-L-Glutamylputrescine <=> gamma-Glutamyl-gamma-aminobutyraldehyde. gamma-L-Glutamylputrescine + H2O + Oxygen <=> gamma-Glutamyl-gamma-aminobutyraldehyde + Ammonia + Hydrogen peroxide (R07415, EC 1.4.3.-). Catalysed by gamma-glutamylputrescine oxidase: KPNIH30_06980, KPNIH30_09980.
3. gamma-Glutamyl-gamma-aminobutyraldehyde <=> 4-(L-gamma-Glutamylamino)butanoate. gamma-Glutamyl-gamma-aminobutyraldehyde + NAD+ + H2O <=> 4-(L-gamma-Glutamylamino)butanoate + NADH + H+ (R07417, EC 1.2.1.99). Catalysed by 4-(gamma-glutamylamino)butanal dehydrogenase: KPNIH30_09985. Alternatively: gamma-Glutamyl-gamma-aminobutyraldehyde + NADP+ + H2O <=> 4-(L-gamma-Glutamylamino)butanoate + NADPH + H+ (R07418, EC 1.2.1.99). Catalysed by 4-(gamma-glutamylamino)butanal dehydrogenase: KPNIH30_09985.
4. 4-(L-gamma-Glutamylamino)butanoate <=> 4-Aminobutanoate. 4-(L-gamma-Glutamylamino)butanoate + H2O <=> 4-Aminobutanoate + L-Glutamate (R07419, EC 3.5.1.94). Catalysed by gamma-glutamyl-gamma-aminobutyrate hydrolase: KPNIH30_09995.

Glucuronate degradation, glucuronate => pyruvate + glyceraldehyde-3P (module M00061, complete in this genome):
1. D-Glucuronate <=> D-Fructuronate (R01482, EC 5.3.1.12). Catalysed by glucuronate isomerase: KPNIH30_23440.
2. D-Fructuronate <=> D-Mannonate. D-Mannonate + NAD+ <=> D-Fructuronate + NADH + H+ (R02454, EC 1.1.1.57). Catalysed by fructuronate reductase: KPNIH30_12940.
3. D-Mannonate <=> 2-Dehydro-3-deoxy-D-gluconate. D-Mannonate <=> 2-Dehydro-3-deoxy-D-gluconate + H2O (R05606, EC 4.2.1.8). Catalysed by mannonate dehydratase: KPNIH30_18535, KPNIH30_23970.
4. 2-Dehydro-3-deoxy-D-gluconate <=> 2-Dehydro-3-deoxy-6-phospho-D-gluconate. ATP + 2-Dehydro-3-deoxy-D-gluconate <=> ADP + 2-Dehydro-3-deoxy-6-phospho-D-gluconate (R01541, EC 2.7.1.45). Catalysed by 2-dehydro-3-deoxygluconokinase: KPNIH30_25370, KPNIH30_25580.
5. 2-Dehydro-3-deoxy-6-phospho-D-gluconate <=> Pyruvate + D-Glyceraldehyde 3-phosphate. 2-Dehydro-3-deoxy-6-phospho-D-gluconate <=> D-Glyceraldehyde 3-phosphate + Pyruvate (R05605, EC 4.1.2.14). Catalysed by 2-dehydro-3-deoxyphosphogluconate aldolase / (4S)-4-hydroxy-2-oxoglutarate aldolase: KPNIH30_17140.

ADP-LDmanHep biosynthesis, sedoheptulose-7P => ADP-LDmanHep (module M00064, complete in this genome):
1. Sedoheptulose 7-phosphate <=> D-glycero-beta-D-manno-Heptose 7-phosphate (R05645, EC 5.3.1.28). Catalysed by D-sedoheptulose 7-phosphate isomerase: gmhA (KPNIH30_05080).
2. D-glycero-beta-D-manno-Heptose 7-phosphate <=> D-glycero-beta-D-manno-Heptose 1,7-bisphosphate. ATP + D-glycero-beta-D-manno-Heptose 7-phosphate <=> ADP + D-glycero-beta-D-manno-Heptose 1,7-bisphosphate (R05646, EC 2.7.1.167). Catalysed by D-beta-D-heptose 7-phosphate kinase / D-beta-D-heptose 1-phosphate adenosyltransferase: KPNIH30_23090.
3. D-glycero-beta-D-manno-Heptose 1,7-bisphosphate <=> D-glycero-beta-D-manno-Heptose 1-phosphate. D-glycero-beta-D-manno-Heptose 1,7-bisphosphate + H2O <=> D-glycero-beta-D-manno-Heptose 1-phosphate + Orthophosphate (R05647, EC 3.1.3.82). Catalysed by D-glycero-D-manno-heptose 1,7-bisphosphate phosphatase: KPNIH30_04970.
4. D-glycero-beta-D-manno-Heptose 1-phosphate <=> ADP-D-glycero-beta-D-manno-heptose. ATP + D-glycero-beta-D-manno-Heptose 1-phosphate <=> Diphosphate + ADP-D-glycero-beta-D-manno-heptose (R05644, EC 2.7.7.70). Catalysed by D-beta-D-heptose 7-phosphate kinase / D-beta-D-heptose 1-phosphate adenosyltransferase: KPNIH30_23090.
5. ADP-D-glycero-beta-D-manno-heptose <=> ADP-L-glycero-beta-D-manno-heptose (R05176, EC 5.1.3.20). Catalysed by ADP-L-glycero-D-manno-heptose 6-epimerase: rfaD (KPNIH30_25835).

Pantothenate biosynthesis, valine/L-aspartate => pantothenate (module M00119, complete in this genome):
1. L-Valine <=> 3-Methyl-2-oxobutanoic acid. Reaction R01214 (KPNIH30_00635), as in step 5 of module M00019.
2. 3-Methyl-2-oxobutanoic acid <=> 2-Dehydropantoate. 5,10-Methylenetetrahydrofolate + 3-Methyl-2-oxobutanoic acid + H2O <=> Tetrahydrofolate + 2-Dehydropantoate (R01226, EC 2.1.2.11). Catalysed by 3-methyl-2-oxobutanoate hydroxymethyltransferase: panB (KPNIH30_04585).
3. 2-Dehydropantoate <=> (R)-Pantoate. (R)-Pantoate + NADP+ <=> 2-Dehydropantoate + NADPH + H+ (R02472, EC 1.1.1.169). Catalysed by 2-dehydropantoate 2-reductase: KPNIH30_05770, KPNIH30_12295.
4. New starting compound: L-Aspartate <=> beta-Alanine. L-Aspartate <=> beta-Alanine + CO2 (R00489, EC 4.1.1.11). Catalysed by aspartate 1-decarboxylase: KPNIH30_04575.
5. (R)-Pantoate + beta-Alanine <=> Pantothenate. ATP + (R)-Pantoate + beta-Alanine <=> AMP + Diphosphate + Pantothenate (R02473, EC 6.3.2.1). Catalysed by pantoate--beta-alanine ligase: panC (KPNIH30_04580).

Coenzyme A biosynthesis, pantothenate => CoA (module M00120, complete in this genome):
1. Pantothenate <=> D-4'-Phosphopantothenate. ATP + Pantothenate <=> ADP + D-4'-Phosphopantothenate (R03018, EC 2.7.1.33). Catalysed by type I pantothenate kinase: KPNIH30_01070.
2. D-4'-Phosphopantothenate <=> (R)-4'-Phosphopantothenoyl-L-cysteine. CTP + D-4'-Phosphopantothenate + L-Cysteine <=> CMP + Diphosphate + (R)-4'-Phosphopantothenoyl-L-cysteine (R04231, EC 6.3.2.5). Catalysed by phosphopantothenoylcysteine decarboxylase / phosphopantothenate---cysteine ligase: KPNIH30_25925.
3. (R)-4'-Phosphopantothenoyl-L-cysteine <=> Pantetheine 4'-phosphate. (R)-4'-Phosphopantothenoyl-L-cysteine <=> Pantetheine 4'-phosphate + CO2 (R03269, EC 4.1.1.36). Catalysed by phosphopantothenoylcysteine decarboxylase / phosphopantothenate---cysteine ligase: KPNIH30_25925.
4. Pantetheine 4'-phosphate <=> Dephospho-CoA. ATP + Pantetheine 4'-phosphate <=> Diphosphate + Dephospho-CoA (R03035, EC 2.7.7.3). Catalysed by pantetheine-phosphate adenylyltransferase: coaD (KPNIH30_25900).
5. Dephospho-CoA <=> CoA. ATP + Dephospho-CoA <=> ADP + CoA (R00130, EC 2.7.1.24). Catalysed by dephospho-CoA kinase: coaE (KPNIH30_04375).

Biotin biosynthesis, pimeloyl-ACP/CoA => biotin (module M00123, complete in this genome):
1. Pimeloyl-[acyl-carrier protein] <=> 8-Amino-7-oxononanoate. Pimeloyl-[acyl-carrier protein] + L-Alanine <=> 8-Amino-7-oxononanoate + Acyl-carrier protein + CO2 (R10124, EC 2.3.1.47). Catalysed by 8-amino-7-oxononanoate synthase: KPNIH30_08390.
2. New starting compound: Pimeloyl-CoA <=> 8-Amino-7-oxononanoate. Pimeloyl-CoA + L-Alanine <=> 8-Amino-7-oxononanoate + CoA + CO2 (R03210, EC 2.3.1.47). Catalysed by 8-amino-7-oxononanoate synthase: KPNIH30_08390.
3. 8-Amino-7-oxononanoate <=> 7,8-Diaminononanoate. S-Adenosyl-L-methionine + 8-Amino-7-oxononanoate <=> S-Adenosyl-4-methylthio-2-oxobutanoate + 7,8-Diaminononanoate (R03231, EC 2.6.1.62). Catalysed by adenosylmethionine---8-amino-7-oxononanoate aminotransferase: KPNIH30_08380.
4. 7,8-Diaminononanoate <=> Dethiobiotin. ATP + 7,8-Diaminononanoate + CO2 <=> ADP + Orthophosphate + Dethiobiotin (R03182, EC 6.3.3.3). Catalysed by dethiobiotin synthetase: bioD (KPNIH30_08400), KPNIH30_12880.
5. Dethiobiotin <=> Biotin. Dethiobiotin + Sulfur donor + 2 S-Adenosyl-L-methionine + 2 e- + 2 H+ <=> Biotin + 2 L-Methionine + 2 5'-Deoxyadenosine (R01078, EC 2.8.1.6). Catalysed by biotin synthase: KPNIH30_08385.

Homoprotocatechuate degradation, homoprotocatechuate => 2-oxohept-3-enedioate (module M00533, complete in this genome):
1. 3,4-Dihydroxyphenylacetate <=> 2-Hydroxy-5-carboxymethylmuconate semialdehyde. 3,4-Dihydroxyphenylacetate + Oxygen <=> 2-Hydroxy-5-carboxymethylmuconate semialdehyde (R03303, EC 1.13.11.15). Catalysed by 3,4-dihydroxyphenylacetate 2,3-dioxygenase: KPNIH30_03405.
2. 2-Hydroxy-5-carboxymethylmuconate semialdehyde <=> 5-Carboxymethyl-2-hydroxymuconate. 2-Hydroxy-5-carboxymethylmuconate semialdehyde + NAD+ + H2O <=> 5-Carboxymethyl-2-hydroxymuconate + NADH + H+ (R04418, EC 1.2.1.60). Catalysed by 5-carboxymethyl-2-hydroxymuconic-semialdehyde dehydrogenase: KPNIH30_03410.
3. 5-Carboxymethyl-2-hydroxymuconate <=> 5-Carboxy-2-oxohept-3-enedioate (R04379, EC 5.3.3.10). Catalysed by 5-carboxymethyl-2-hydroxymuconate isomerase: KPNIH30_03400.
4. 5-Carboxy-2-oxohept-3-enedioate <=> 2-Hydroxyhepta-2,4-dienedioate. 5-Carboxy-2-oxohept-3-enedioate <=> 2-Hydroxyhepta-2,4-dienedioate + CO2 (R04380, EC 4.1.1.68). Catalysed by 5-oxopent-3-ene-1,2,5-tricarboxylate decarboxylase / 2-hydroxyhepta-2,4-diene-1,7-dioate isomerase: KPNIH30_03415, KPNIH30_03420.
5. 2-Hydroxyhepta-2,4-dienedioate <=> 2-Oxohept-3-enedioate. 2-Oxohept-3-enedioate <=> 2-Hydroxyhepta-2,4-dienedioate (R04134, EC 5.3.3.-). Catalysed by 5-oxopent-3-ene-1,2,5-tricarboxylate decarboxylase / 2-hydroxyhepta-2,4-diene-1,7-dioate isomerase: KPNIH30_03415, KPNIH30_03420.

Ascorbate degradation, ascorbate => D-xylulose-5P (module M00550, complete in this genome):
1. Ascorbate <=> L-Ascorbate 6-phosphate. Protein N(pi)-phospho-L-histidine + Ascorbate <=> Protein histidine + L-Ascorbate 6-phosphate (R07671, EC 2.7.1.194). Catalysed by ascorbate PTS system EIIA or EIIAB component: KPNIH30_00265, KPNIH30_02370, KPNIH30_05635, cmtB (KPNIH30_13870); ascorbate PTS system EIIB component: KPNIH30_00245, KPNIH30_02365, KPNIH30_05630, KPNIH30_13865; ascorbate PTS system EIIC component: KPNIH30_00250, KPNIH30_02360, KPNIH30_05625, KPNIH30_13860.
2. L-Ascorbate 6-phosphate <=> 3-Dehydro-L-gulonate 6-phosphate. L-Ascorbate 6-phosphate + H2O <=> 3-Dehydro-L-gulonate 6-phosphate (R07677, EC 3.1.1.-). Catalysed by L-ascorbate 6-phosphate lactonase: KPNIH30_02355.
3. 3-Dehydro-L-gulonate 6-phosphate <=> L-Xylulose 5-phosphate. 3-Dehydro-L-gulonate 6-phosphate + H+ <=> L-Xylulose 5-phosphate + CO2 (R07125, EC 4.1.1.85). Catalysed by 3-dehydro-L-gulonate-6-phosphate decarboxylase: ulaD (KPNIH30_02375).
